Reactions with no subsystem in Parageobacillus thermoglucosidasius (part 2 of 3)
Subsystem of Parageobacillus thermoglucosidasius NCIMB 11955 genome-scale model (HaijiaoShi/BIM), a genome-scale metabolic model of Parageobacillus thermoglucosidasius. It holds 376 reactions and 114 genes.

reaction | equation | compartment | EC | gene rule | PMID
prediction_R03650: L-Cysteine:tRNA(Cys) ligase (AMP-forming) | <=> Pyrophosphate [cytosol] + ATP [cytosol] + L-Cysteine [cytosol] + AMP C10H12N5O7P [extracellular space] + TRNA(Cys) [cytosol] + L-Cysteinyl-tRNA(Cys) [cytosol] | several | 6.1.1.16 | - | -
prediction_R03923: L-Cysteine:tRNA sulfurtransferase | <=> L-Cysteine [cytosol] + L-Serine [extracellular space] + 'Activated' tRNA [cytosol] + tRNA containing a thionucleotide [cytosol] | several | 2.8.1.4 | - | -
prediction_R03662: L-Serine:tRNA(Ser) ligase (AMP-forming) | <=> Pyrophosphate [cytosol] + ATP [cytosol] + L-Serine [extracellular space] + AMP C10H12N5O7P [extracellular space] + TRNA(Ser) [cytosol] + L-Seryl-tRNA(Ser) [cytosol] | several | 6.1.1.11 | - | -
prediction_R08218: L-serine:tRNASec ligase (AMP-forming) | <=> Pyrophosphate [cytosol] + ATP [cytosol] + L-Serine [extracellular space] + AMP C10H12N5O7P [extracellular space] + tRNA(Sec) [cytosol] + L-Seryl-tRNA(Sec) [cytosol] | several | 6.1.1.11 | - | -
prediction_R10534: carbon-disulfide hydrogen-sulfide-lyase (carbonyl-sulfide-forming) | <=> Water [cytosol] + Hydrogen sulfide [extracellular space] + CS2 [cytosol] + Carbonyl sulfide [cytosol] | several | 3.13.1.5 | - | -
prediction_R10535: carbonyl-sulfide hydrogen-sulfide-lyase (decarboxylating) | <=> Water [cytosol] + CO2 [cytosol] + Hydrogen sulfide [extracellular space] + Carbonyl sulfide [cytosol] | several | 3.13.1.5 | - | -
prediction_R01286: L-cystathionine L-homocysteine-lyase (deaminating; pyruvate-forming) | <=> Water [cytosol] + L-Cystathionine [cytosol] + Ammonium [cytosol] + L-Homocysteine [cytosol] + Pyruvate [extracellular space] | several | 4.4.1.13 | - | -
prediction_R02408: L-cystine thiocysteine-lyase (deaminating; pyruvate-forming) | <=> Water [cytosol] + Ammonium [cytosol] + Pyruvate [extracellular space] + L Cystine C6H12N2O4S2 [extracellular space] + Thiocysteine [cytosol] | several | 4.4.1.13 | - | -
prediction_R02953: S-alkyl-L-cysteine alkylthiol-lyase (deaminating) | <=> Water [cytosol] + Ammonium [cytosol] + Pyruvate [extracellular space] + S-Alkyl-L-cysteine [cytosol] + Alkyl thiol [cytosol] | several | 4.4.1.13 | - | -
prediction_R03528: L-cysteine-S-conjugate aryl-thiol-lyase (deaminating; pyruvate-forming) | <=> Water [cytosol] + Ammonium [cytosol] + Pyruvate [extracellular space] + S-Aryl-L-cysteine [cytosol] + RSH [cytosol] | several | 4.4.1.13 | - | -
prediction_R12188: L-cysteine-S-conjugate thiol-lyase (deaminating; 2-aminoprop-2-enoate-forming) | <=> Water [cytosol] + Ammonium [cytosol] + Pyruvate [extracellular space] + S-Aryl-L-cysteine [cytosol] + Thiol [cytosol] | several | 4.4.1.13 | - | -
prediction_R04941: Selenocystathionine L-homocysteine-lyase (deaminating) | <=> Water [cytosol] + L-Selenocystathionine [cytosol] + Selenohomocysteine [cytosol] + Ammonium [cytosol] + Pyruvate [extracellular space] | several | 4.4.1.13 | - | -
prediction_R05298: 4-hydroxy-2-oxohexanoate pyruvate-lyase (propanal-forming) | <=> Pyruvate [extracellular space] + Propanal [cytosol] + 4-Hydroxy-2-oxohexanoic acid [cytosol] | several | 4.1.3.43 | - | -
prediction_R09366: Se-methyl-L-selenocysteine methaneselenol-lyase (deaminating; pyruvate-forming) | <=> Water [cytosol] + Ammonium [cytosol] + Pyruvate [extracellular space] + Se-Methylselenocysteine [cytosol] + Methaneselenol [cytosol] | several | 4.4.1.13 | - | -
prediction_R11099: 2-iminopropanoate aminohydrolase | <=> Water [cytosol] + Ammonium [cytosol] + Pyruvate [extracellular space] + C20904 [cytosol] | several | 3.5.99.10 | - | -
prediction_R01470: sn-Glycero-3-phosphoethanolamine glycerophosphohydrolase | <=> Water + sn-Glycerol + Ethanolamine + Sn-Glycero-3-phosphoethanolamine | cytosol | 3.1.4.46 | - | -
prediction_R00857: Glycerophosphodiester glycerophosphohydrolase | <=> Water + sn-Glycerol + Glycerophosphodiester + Alcohol | cytosol | 3.1.4.46 | - | -
prediction_R01030: sn-Glycero-3-phosphocholine glycerophosphohydrolase | <=> Water + Choline + sn-Glycerol + Sn-Glycero-3-phosphocholine | cytosol | 3.1.4.46 | - | -
prediction_R12241: acyl phosphoate:sn-glycerol 3-phosphate acyltransferase | <=> sn-Glycerol + Orthophosphate + Acyl phosphate + 1 Acyl sn glycerol 3 phosphate C1920H3622O700P100 | cytosol | 2.3.1.275 | - | -
prediction_R12240: acyl-[acyl-carrier protein]:phosphate acyltransferase | <=> Acyl-carrier + Orthophosphate + Acyl-[acyl-carrier protein] + Acyl phosphate | cytosol | 2.3.1.274 | - | -
PCOATA: Propanyl-CoA:[acyl-carrier-protein] S-malonyltransferase | Acyl-carrier + Propanoyl-CoA <=> CoA + H+ + Propionyl-ACP | cytosol | - | G_RTMO06148 [RTMO06148] | -
2MBATA: CoA:[acyl-carrier-protein] S-acetyltransferase | Acyl-carrier + (S)-2-Methylbutanoyl-CoA => CoA + 4 H+ + 2-methylbutanoyl-ACP | cytosol | - | G_RTMO06150 [RTMO06150] | -
IVCOATA: 3-methylbutyryl-CoA:[acyl-carrier-protein] transferase | Acyl-carrier + 3-Methylbutanoyl-CoA <=> CoA + H+ + 3-Methylbutanoyl-ACP | cytosol | - | G_RTMO06151 [RTMO06151] | -
IBCOATA: isobutyryl-CoA:[acyl-carrier-protein] transferase | Acyl-carrier + 2-Methylpropanoyl-CoA <=> CoA + H+ + 2-Methylpropanoyl-ACP | cytosol | - | G_RTMO06152 [RTMO06152] | -
ACYAC: CoA:[acyl-carrier-protein] transferase | Acyl-carrier + Generic Acyl-CoA <=> CoA + H+ + Generic Acyl-ACP fatty acid | cytosol | - | G_RTMO06154 [RTMO06154] | -
prediction_R01625: CoA:apo-[acyl-carrier-protein] pantetheinephosphotransferase | <=> Acyl-carrier [cytosol] + Adenosine 3,5-bisphosphate [cytosol] + Coenzyme A [extracellular space] + apo-ACP [cytosol] | several | 2.7.8.7 | - | -
prediction_R01626: Malonyl-CoA:[acyl-carrier-protein] S-malonyltransferase | <=> Acyl-carrier [cytosol] + Malonyl-[acyl-carrier [cytosol] + Malonyl-CoA [cytosol] + Coenzyme A [extracellular space] | several | 2.3.1.39 | - | -
prediction_R09825: UDP-4-amino-4,6-dideoxy-N-acetyl-beta-L-altrosamine:2-oxoglutarate aminotransferase | <=> 2-Oxoglutarate [cytosol] + L-Glutamate [extracellular space] + UDP-2-acetamido-2,6-dideoxy-beta-L-arabino-4-hexulose [cytosol] + UDP-2-acetamido-4-amino-2,4,6-trideoxy-beta-L-altrose [cytosol] | several | 2.6.1.92 | - | -
prediction_R09697: UDP-N-acetylglucosamine hydro-lyase (inverting; UDP-2-acetamido-2,6-dideoxy-beta-L-arabino-hexos-4-ulose-forming) | <=> Water + UDP-N-acetyl-D-glucosamine + UDP-2-acetamido-2,6-dideoxy-beta-L-arabino-4-hexulose | cytosol | 4.2.1.115 | - | -
ACGAMT: UDP-N-acetyl-D-glucosamine:undecaprenyl-phosphate N-acetyl-D-glucosamine phosphotransferase | di-trans,poly-cis-Undecaprenyl phosphate + UDP-N-acetyl-D-glucosamine => N-Acetyl-D-glucosaminyldiphosphoundecaprenol + H+ + UMP | cytosol | 2.7.8.33 | G_RTMO03840 [RTMO03840] or G_RTMO03744 [RTMO03744] or G_RTMO02554 [RTMO02554] or G_RTMO04828 [RTMO04828] or G_RTMO05952 [RTMO05952] | -
prediction_R05566: UDP-N-acetyl-alpha-D-mannosamine:N-acetyl-alpha-D-glucosaminyldiphospho-ditrans,octacis-undecaprenol 4-beta-N-acetylmannosaminyltransferase (configuration-inverting) | <=> UDP-N-acetyl-D-mannosamine [cytosol] + N-Acetyl-D-glucosaminyldiphosphoundecaprenol [cytosol] + UDP C9H11N2O12P2 [extracellular space] + N-Acetyl-beta-D-mannosaminyl-1,4-N-acetyl-D- glucosaminyldiphosphoundecaprenol [cytosol] | several | 2.4.1.187 | - | -
ACMANAHY: N-acetyl-D-mannosamine N-acetylmannosaminohydrolase | Water + UDP-N-acetyl-D-mannosamine => UDP + N-Acetyl-D-mannosamine | cytosol | 3.2.1.-, 5.1.3.14 | G_RTMO00038 [RTMO00038] or G_RTMO02911 [RTMO02911] or G_RTMO05209 [RTMO05209] or G_RTMO03290 [RTMO03290] | -
BshA | (S)-Malate + UDP-N-acetyl-D-glucosamine => UDP + S-malyl N-acetyl-alpha-D-glucosaminide | cytosol | - | G_RTMO06136 [RTMO06136] | -
BshB12 | Water + S-malyl N-acetyl-alpha-D-glucosaminide => Acetate + S-malyl alpha-D-glucosaminide | cytosol | - | G_RTMO06137 [RTMO06137] | -
prediction_R00254: N-carbamyl-L-glutamate amidohydrolase | <=> Water [cytosol] + Ammonium [cytosol] + CO2 [cytosol] + L-Glutamate [extracellular space] + N-Carbamyl-L-glutamate [cytosol] | several | 3.5.1.87 | - | -
prediction_R00256: L-glutamine amidohydrolase | <=> Water [cytosol] + Ammonium [cytosol] + L-Glutamate [extracellular space] + L-Glutamine [extracellular space] | several | 3.5.1.2 | - | -
prediction_R03905: Glu-tRNA(Gln):L-glutamine amido-ligase(ADP-forming) | <=> Water [cytosol] + ATP [cytosol] + ADP [cytosol] + Orthophosphate [cytosol] + L-Glutamate [extracellular space] + L-Glutamine [extracellular space] + L-Glutaminyl-tRNA(Gln) [cytosol] + L-Glutamyl-tRNA(Gln) [cytosol] | several | 6.3.5.7 | - | -
prediction_R05578: L-glutamate:tRNA(Glu) ligase (AMP-forming) | <=> L-Glutamyl-tRNA(Glu) [cytosol] + Pyrophosphate [cytosol] + ATP [cytosol] + TRNA (Glu) [cytosol] + L-Glutamate [extracellular space] + AMP C10H12N5O7P [extracellular space] | several | 6.1.1.17 | - | -
prediction_R11372: (8S)-3',8-cyclo-7,8-dihydroguanosine 5'-triphosphate lyase (cyclic pyranopterin phosphate-forming) | <=> Water + Pyrophosphate + C21310 + 8-amino-2,12,12-trihydroxy-4,4a,5a,6,9,10,11,11a,12,12a-decahydro-[1,3,2]dioxaphosphinino[4',5':5,6]pyrano[3,2-g]pteridine 2-oxide | cytosol | 4.6.1.17 | - | -
prediction_R10646 | <=> S-Adenosyl-L-methionine [cytosol] + L-Methionine [cytosol] + tRNA containing 6-isopentenyladenosine [cytosol] + 5'-Deoxyadenosine [extracellular space] + S-donor [cytosol] + 2-Thio-N6-dimethylallyladenine in tRNA [cytosol] | several | 2.8.4.3 | - | -
prediction_R01122: delta2-isopentenyl-diphosphate:tRNA isopentenyltransferase | <=> Pyrophosphate + Dimethylallyl + tRNA adenine + tRNA containing 6-isopentenyladenosine | cytosol | 2.5.1.75 | - | -
prediction_R10223: tRNA(adenine34) aminohydrolase | <=> Water + Ammonium + tRNA adenine + tRNA hypoxanthine | cytosol | 3.5.4.33 | - | -
prediction_R10648: L-threonylcarbamoyladenylate:adenine in tRNA N6-L-threonylcarbamoyltransferase | <=> AMP C10H12N5O7P [extracellular space] + tRNA adenine [cytosol] + (L-threonylcarbamoyl)adenylate [cytosol] + N6-L-Threonylcarbamoyladenine in tRNA [cytosol] | several | 2.3.1.234 | - | -
prediction_R10650 | <=> S-Adenosyl-L-methionine [cytosol] + L-Methionine [cytosol] + 5'-Deoxyadenosine [extracellular space] + S-donor [cytosol] + N6-L-Threonylcarbamoyladenine in tRNA [cytosol] + 2-Thio-N6-L-threonylcarbamoyladenine in tRNA [cytosol] | several | 2.8.4.5 | - | -
prediction_R10651 | <=> S-Adenosyl-L-methionine + S-Adenosyl-L-homocysteine + 2-Methylthio-N6-L-threonylcarbamoyladenine in tRNA + 2-Thio-N6-L-threonylcarbamoyladenine in tRNA | cytosol | 2.8.4.5 | - | -
prediction_R10647 | <=> S-Adenosyl-L-methionine + S-Adenosyl-L-homocysteine + 2-Methylthio-N6-dimethylallyladenine in tRNA + 2-Thio-N6-dimethylallyladenine in tRNA | cytosol | 2.8.4.3 | - | -
prediction_R03659: L-Methionine:tRNAMet ligase (AMP-forming) | <=> Pyrophosphate [cytosol] + ATP [cytosol] + L-Methionine [cytosol] + AMP C10H12N5O7P [extracellular space] + TRNA(Met) [cytosol] + L-Methionyl-tRNA (Met) [cytosol] | several | 6.1.1.10 | - | -
prediction_R07606: L-methionine:thioredoxin-disulfide S-oxidoreductase | <=> thioredoxin + thioredoxin + Water + L-Methionine + L-Methionine (S)-S-oxide | cytosol | 1.8.4.11 | - | -
prediction_R04120: peptide-L-methionine:thioredoxin-disulfide S-oxidoreductase [L-methionine (S)-S-oxide-forming] | <=> thioredoxin + thioredoxin + Water + Peptide-L-methionine + Peptide-L-methionine (S)-S-oxide | cytosol | 1.8.4.11 | - | -
prediction_R10927: arsenate:thioredoxin oxidoreductase | <=> thioredoxin [cytosol] + thioredoxin [cytosol] + Water [cytosol] + Arsenate [extracellular space] + Arsenite [cytosol] | several | 1.20.4.4 | - | -
prediction_R12570: thioredoxin:hydroperoxide oxidoreductase | <=> thioredoxin + thioredoxin + Water + ROOH + ROH | cytosol | 1.11.1.24 | - | -
prediction_R03940: 10-Formyltetrahydrofolate:L-methionyl-tRNA N-formyltransferase | <=> Tetrahydrofolate [cytosol] + L-Methionyl-tRNA (Met) [cytosol] + 10-Formyltetrahydrofolate [extracellular space] + N-Formylmethionyl-tRNA [cytosol] | several | 2.1.2.9 | - | -
prediction_R03704: 5,10-Methylenetetrahydrofolate:tRNA-UpsiC (uracil-5-)-methyltransferase | <=> FAD [cytosol] + FADH2 [cytosol] + Tetrahydrofolate [cytosol] + 5,10-Methylenetetrahydrofolate [extracellular space] + tRNA UpsiC [cytosol] + tRNA TpsiC [cytosol] | several | 2.1.1.74 | - | -
prediction_R12548: 5,10-methylenetetrahydrofolate:tRNA (uracil54-C5)-methyltransferase | <=> NAD+ [cytosol] + NADH [cytosol] + H+ [cytosol] + Tetrahydrofolate [cytosol] + 5,10-Methylenetetrahydrofolate [extracellular space] + tRNA UpsiC [cytosol] + tRNA TpsiC [cytosol] | several | 2.1.1.74 | - | -
prediction_R04773: Selenomethionine:tRNAMet ligase (AMP-forming) | <=> Pyrophosphate [cytosol] + ATP [cytosol] + AMP C10H12N5O7P [extracellular space] + TRNA(Met) [cytosol] + Selenomethionine [extracellular space] + Selenomethionyl-tRNA(Met) [cytosol] | several | 6.1.1.10 | - | -
prediction_R07411: (2E,6E)-farnesyl-diphosphate:protoheme IX farnesyltranstransferase | <=> Water + Pyrophosphate + Heme + Heme + trans,trans-Farnesyl | cytosol | 2.5.1.141 | - | -
FRDPT: Farnesyl diphosphate:Isopentenyl diphosphate farnesyl cistransferase | Isopentenyl + trans,trans-Farnesyl => Pyrophosphate + trans,trans,cis-Geranylgeranyl + H+ | cytosol | 2.5.1.- | G_RTMO00417 [RTMO00417] or G_RTMO00808 [RTMO00808] | -
IPDPCT: geranylneryl-diphosphate:isopentenyl-diphosphate geranylnerylcistransferase | Isopentenyl + trans,trans,cis-Geranylgeranyl + H+ => di-trans,poly-cis-Pentaprenyl diphosphate + Pyrophosphate | cytosol | 2.5.1.- | G_RTMO00808 [RTMO00808] or G_RTMO00417 [RTMO00417] | -
CCTTPENPP: ditrans,dicis-pentaprenyl-diphosphate:isopentenyl-diphosphate pentaprenylcistransferase | di-trans,poly-cis-Pentaprenyl diphosphate + Isopentenyl => di-trans,poly-cis-Hexaprenyl diphosphate + Pyrophosphate + H+ | cytosol | 2.5.1.- | G_RTMO00808 [RTMO00808] or G_RTMO00417 [RTMO00417] | -
DTPCHEXPPCT: ditrans,tricis-hexaprenyl-diphosphate:isopentenyl-diphosphate hexaprenylcistransferase | di-trans,poly-cis-Hexaprenyl diphosphate + Isopentenyl => di-trans,poly-cis-Heptaprenyl diphosphate + Pyrophosphate + H+ | cytosol | 2.5.1.- | G_RTMO00417 [RTMO00417] or G_RTMO00808 [RTMO00808] | -
DTPCHEPPCT: ditrans,tetracis-heptaprenyl-diphosphate:isopentenyl-diphosphate heptaprenylcistransferase | di-trans,poly-cis-Heptaprenyl diphosphate + Isopentenyl => di-trans,poly-cis-Octaprenyl diphosphate + Pyrophosphate + H+ | cytosol | 2.5.1.- | G_RTMO00417 [RTMO00417] or G_RTMO00808 [RTMO00808] | -
DTPCOCPPCT: ditrans,pentacis-octaprenyl-diphosphate:isopentenyl-diphosphate octaprenylcistransferase | di-trans,poly-cis-Octaprenyl diphosphate + Isopentenyl => di-trans,poly-cis-Nonaprenyl diphosphate + Pyrophosphate + H+ | cytosol | 2.5.1.- | G_RTMO00417 [RTMO00417] or G_RTMO00808 [RTMO00808] | -
DTPCNOPPCT: ditrans,hexacis-nonaprenyl-diphosphate:isopentenyl-diphosphate nonaprenylcistransferase | di-trans,poly-cis-Nonaprenyl diphosphate + Isopentenyl => di-trans,poly-cis-Decaprenyl diphosphate + Pyrophosphate + H+ | cytosol | 2.5.1.- | G_RTMO00417 [RTMO00417] or G_RTMO00808 [RTMO00808] | -
DECDPPP: di-trans,poly-cis-decaprenyl-diphosphate:isopentenyl-diphosphate undecaprenylcistransferase | di-trans,poly-cis-Decaprenyl diphosphate + Isopentenyl => Pyrophosphate + 3 H+ + Undecaprenyldiphosphate | cytosol | 2.5.1.- | G_RTMO00808 [RTMO00808] or G_RTMO00417 [RTMO00417] | -
prediction_R09726: ATP:molybdopterin adenylyltransferase | <=> Pyrophosphate + ATP + Molybdopterin + Adenylated molybdopterin | cytosol | 2.7.7.75 | - | -
prediction_R09735: adenylyl-molybdopterin:molybdate molybdate transferase (AMP-forming) | <=> Water [cytosol] + AMP C10H12N5O7P [extracellular space] + Adenylated molybdopterin [cytosol] + Molybdate [cytosol] + Mo-molybdopterin [cytosol] | several | 2.10.1.1 | - | -
prediction_R02539: Phenylacetate:CoA ligase | <=> Pyrophosphate [cytosol] + ATP [cytosol] + AMP C10H12N5O7P [extracellular space] + Coenzyme A [extracellular space] + Phenylacetic acid [extracellular space] + Phenylacetyl-CoA [cytosol] | several | 6.2.1.30 | - | -
prediction_R02540: 2-phenylacetamide amidohydrolase | <=> Water [cytosol] + Ammonium [cytosol] + Phenylacetic acid [extracellular space] + 2 Phenylacetamide C8H9NO [cytosol] | several | 3.5.1.4 | - | -
prediction_R07116: 2-bromoacetaldehyde:glutathione S-(formylmethyl)transferase | <=> Reduced glutathione + HBr + 2-Bromoacetaldehyde + S-(Formylmethyl)glutathione | cytosol | 2.5.1.18 | - | -
prediction_R03522: RX:glutathione R-transferase | <=> Reduced glutathione + RX + Halide + R-S-Glutathione | cytosol | 2.5.1.18 | - | -
prediction_R08511: R-nitrile:glutathione R-transferase | <=> Cyanide + Reduced glutathione + R-CN + R-S-Glutathione | cytosol | 2.5.1.18 | - | -
prediction_R08512: R-sulfate-ester:glutathione R-transferase | <=> Reduced glutathione [cytosol] + Sulfate [extracellular space] + R-S-Glutathione [cytosol] + Ester sulfate [cytosol] | several | 2.5.1.18 | - | -
prediction_R11905 | <=> Reduced glutathione + R-S-Glutathione + C21758 | cytosol | 2.5.1.18 | - | -
prediction_R07002: (1R)-hydroxy-(2R)-glutathionyl-1,2-dihydronaphthalene glutathione-lyase (epoxide-forming) | <=> Reduced glutathione + (1R,2S)-Naphthalene epoxide + (1R)-Hydroxy-(2R)-glutathionyl-1,2-dihydronaphthalene | cytosol | 2.5.1.18 | - | -
prediction_R07003: (1R)-glutathionyl-(2R)-hydroxy-1,2-dihydronaphthalene glutathione-lyase (epoxide-forming) | <=> Reduced glutathione + (1S,2R)-Naphthalene epoxide + (1R)-Glutathionyl-(2R)-hydroxy-1,2-dihydronaphthalene | cytosol | 2.5.1.18 | - | -
prediction_R07004: (1S)-hydroxy-(2S)-glutathionyl-1,2-dihydronaphthalene glutathione-lyase (epoxide-forming) | <=> Reduced glutathione + (1S,2R)-Naphthalene epoxide + (1S)-Hydroxy-(2S)-glutathionyl-1,2-dihydronaphthalene | cytosol | 2.5.1.18 | - | -
prediction_R07023: 1-nitro-7-hydroxy-8-glutathionyl-7,8-dihydronaphthalene glutathione-lyase (epoxide-forming) | <=> Reduced glutathione + 1-Nitronaphthalene-7,8-oxide + 1-Nitro-7-hydroxy-8-glutathionyl-7,8-dihydronaphthalene | cytosol | 2.5.1.18 | - | -
prediction_R07024: 1-nitro-7-glutathionyl-8-hydroxy-7,8-dihydronaphthalene glutathione-lyase (epoxide-forming) | <=> Reduced glutathione + 1-Nitronaphthalene-7,8-oxide + 1-Nitro-7-glutathionyl-8-hydroxy-7,8-dihydronaphthalene | cytosol | 2.5.1.18 | - | -
prediction_R07025: 1-nitro-5-hydroxy-6-glutathionyl-5,6-dihydronaphthalene glutathione-lyase (epoxide-forming) | <=> Reduced glutathione + 1-Nitronaphthalene-5,6-oxide + 1-Nitro-5-hydroxy-6-glutathionyl-5,6-dihydronaphthalene | cytosol | 2.5.1.18 | - | -
prediction_R07026: 1-nitro-5-glutathionyl-6-hydroxy-5,6-dihydronaphthalene glutathione-lyase (epoxide-forming) | <=> Reduced glutathione + 1-Nitronaphthalene-5,6-oxide + 1-Nitro-5-glutathionyl-6-hydroxy-5,6-dihydronaphthalene | cytosol | 2.5.1.18 | - | -
prediction_R07069: 3,4-dihydro-3-hydroxy-4-S-glutathionyl bromobenzene glutathione-lyase (epoxide-forming) | <=> Reduced glutathione + Bromobenzene-3,4-oxide + 3,4-Dihydro-3-hydroxy-4-S-glutathionyl bromobenzene | cytosol | 2.5.1.18 | - | -
prediction_R07070: 2,3-dihydro-2-S-glutathionyl-3-hydroxy bromobenzene glutathione-lyase (epoxide-forming) | <=> Reduced glutathione + Bromobenzene-2,3-oxide + 2,3-Dihydro-2-S-glutathionyl-3-hydroxy bromobenzene | cytosol | 2.5.1.18 | - | -
prediction_R07083: 4,5-dihydro-4-hydroxy-5-S-glutathionyl-benzo[a]pyrene glutathione-lyase (epoxide-forming) | <=> Reduced glutathione + Benzo[a]pyrene-4,5-oxide + 4,5-Dihydro-4-hydroxy-5-S-glutathionyl-benzo[a]pyrene | cytosol | 2.5.1.18 | - | -
prediction_R07084: 7,8-dihydro-7-hydroxy-8-S-glutathionyl-benzo[a]pyrene hydrolase | <=> Water + Reduced glutathione + Benzo[a]pyrene-7,8-diol + 7,8-Dihydro-7-hydroxy-8-S-glutathionyl-benzo[a]pyrene | cytosol | 2.5.1.18 | - | -
prediction_R07091: S-(2,2-dichloro-1-hydroxy)ethyl-glutathione 2,2-dichloroacetaldehyde-lyase (glutathione-forming) | <=> Reduced glutathione + 2,2-Dichloroacetaldehyde + S-(2,2-Dichloro-1-hydroxy)ethyl glutathione | cytosol | 2.5.1.18 | - | -
prediction_R07092: 1,1-dichloroethylene-epoxide:glutathione S-(chloroepoxyethyl)transferase [2-(S-glutathionyl)acetyl-chloride-forming] | <=> Reduced glutathione [cytosol] + Chloride [extracellular space] + 2,2-Dichlorooxirane [cytosol] + 2-(S-Glutathionyl)acetyl chloride [cytosol] | several | 2.5.1.18 | - | -
prediction_R07094: 2-(S-glutathionyl)acetyl-chloride:glutathione 2-(S-glutathionyl)acetyltransferase | <=> Reduced glutathione [cytosol] + Chloride [extracellular space] + 2-(S-Glutathionyl)acetyl chloride [cytosol] + 2-(S-Glutathionyl)acetyl glutathione [cytosol] | several | 2.5.1.18 | - | -
prediction_R07093: chloroacetyl-chloride:glutathione S-chloroacetyltransferase | <=> Reduced glutathione [cytosol] + Chloride [extracellular space] + Chloroacetyl chloride [cytosol] + S-(2-Chloroacetyl)glutathione [cytosol] | several | 2.5.1.18 | - | -
prediction_R07100: trichloroethene:glutathione S-(1,2-dichlorovinyl)transferase | <=> Reduced glutathione [cytosol] + Chloride [extracellular space] + TCE [cytosol] + DCVG [cytosol] | several | 2.5.1.18 | - | -
prediction_R08280: 4-glutathionyl cyclophosphamide hydrolase | <=> Water + Reduced glutathione + Aldophosphamide + 4-Glutathionyl cyclophosphamide | cytosol | 2.5.1.18 | - | -
prediction_R09409: glutathione-S-transferase | <=> Reduced glutathione + 2,3-Epoxyaflatoxin B1 + Aflatoxin B1exo-8,9-epoxide-GSH | cytosol | 2.5.1.18 | - | -
prediction_R01422: benzoate:CoA ligase (AMP-forming) | <=> Pyrophosphate [cytosol] + ATP [cytosol] + AMP C10H12N5O7P [extracellular space] + Coenzyme A [extracellular space] + Benzoate [cytosol] + Benzoyl-CoA [cytosol] | several | 6.2.1.25 | - | -
prediction_R05590: Acylamide aminohydrolase | <=> Water + Ammonium + Benzoate + Benzamide | cytosol | 3.5.1.4 | - | -
prediction_R03038: L-Alanine:tRNA(Ala) ligase (AMP-forming) | <=> Pyrophosphate [cytosol] + ATP [cytosol] + L-Alanine [cytosol] + AMP C10H12N5O7P [extracellular space] + TRNA(Ala) [cytosol] + L-Alanyl-tRNA [cytosol] | several | 6.1.1.7 | - | -
prediction_R04112: N-Acetylmuramoyl-Ala amidohydrolase | <=> Water + L-Alanine + N-Acetylmuramoyl-Ala + N-Acetylmuramate | cytosol | 3.5.1.28 | - | -
prediction_R03096: Indole-3-acetamide amidohydrolase | <=> Water + Ammonium + Indole 3 acetate + Indole 3 acetamide | cytosol | 3.5.1.4 | - | -
prediction_R03909: Monocarboxylic acid amide amidohydrolase | <=> Water [cytosol] + Ammonium [cytosol] + Rtotal c [extracellular space] + Monocarboxylic acid amide [cytosol] | several | 3.5.1.4 | - | -
prediction_R06134 | <=> Water [cytosol] + Ammonium [cytosol] + Rtotal c [extracellular space] + Amide [cytosol] | several | 3.5.1.1 | - | -
prediction_R06134_2: prediction_R06134 | <=> Water [cytosol] + Ammonium [cytosol] + Rtotal c [extracellular space] + Amide [cytosol] | several | 3.5.1.2 | - | -
prediction_R06134_3: prediction_R06134 | <=> Water [cytosol] + Ammonium [cytosol] + Rtotal c [extracellular space] + Amide [cytosol] | several | 3.5.1.4 | - | -
prediction_R06134_4: prediction_R06134 | <=> Water [cytosol] + Ammonium [cytosol] + Rtotal c [extracellular space] + Amide [cytosol] | several | 3.5.1.44 | - | -
prediction_R00783: nitric-oxide:ferricytochrome-c oxidoreductase | <=> Water [cytosol] + Nitric oxide [cytosol] + H+ [cytosol] + Nitrite [extracellular space] + Ferrocytochrome c-553 [cytosol] + Ferricytochrome c [cytosol] | several | 1.7.2.1 | - | -
prediction_R00784: nitric-oxide:ferricytochrome-c2 oxidoreductase | <=> Water [cytosol] + Nitric oxide [cytosol] + H+ [cytosol] + Nitrite [extracellular space] + Ferrocytochrome c2 [cytosol] + Ferricytochrome c2 [cytosol] | several | 1.7.2.1 | - | -
prediction_R00785: nitric-oxide:oxidized azurin oxidoreductase | <=> Water [cytosol] + Nitric oxide [cytosol] + H+ [cytosol] + Nitrite [extracellular space] + Oxidized azurin [cytosol] + Reduced azurin [cytosol] | several | 1.7.2.1 | - | -
NODOx: nitric oxide, NAD(P)H2:oxygen oxidoreductase | 2 Nitric oxide + NADH + 2 Oxygen => 2 Nitrate + NAD+ + H+ | cytosol | 1.14.12.17 | G_RTMO02323 [RTMO02323] | -
QH2NOR: Nitrite:(acceptor) oxidoreductase | Menaquinol + Nitrate => Water + Menaquinone + Nitrite | cytosol | 1.7.99.4 | G_RTMO03773 [RTMO03773] or G_RTMO03776 [RTMO03776] or G_RTMO04417 [RTMO04417] or G_RTMO03775 [RTMO03775] | -
NADHDH: NADH Dehydrogenase (ubiquinone & 3.5 protons) | Menaquinone [cytosol] + NADH [cytosol] + 4.5 H+ [cytosol] => Menaquinol [cytosol] + NAD+ [cytosol] + 3.5 Proton [extracellular space] | several | 1.6.5.3 | G_RTMO06053 [RTMO06053] | -
CYTBO3: Cytochrome oxidase bo3 (ubiquinol: 2.5 protons) | Menaquinol [cytosol] + 0.5 Oxygen [cytosol] + 2.5 H+ [cytosol] => Water [cytosol] + Menaquinone [cytosol] + 2.5 Proton [extracellular space] | several | - | G_RTMO06054 [RTMO06054] | -
SELR: Selenate reductase | Menaquinol + Selenate => Water + Menaquinone + Selenite | cytosol | - | G_RTMO06074 [RTMO06074] | -
NODOy: nitric oxide, NADPH2:oxygen oxidoreductase | 2 Nitric oxide + NADPH + 2 Oxygen => 2 Nitrate + NADP+ + H+ | cytosol | 1.14.12.17 | G_RTMO02323 [RTMO02323] | -
prediction_R08910: gamma-L-glutamyl-butirosin-B gamma-glutamyl cyclotransferase (5-oxoproline-forming) | <=> 5-Oxoproline [extracellular space] + gamma-L-Glutamyl-butirosin B [cytosol] + Butirosin B [cytosol] | several | 4.3.2.6 | - | -
prediction_R12425: [glycine cleavage system H]-N6-octanoyl-L-lysine:[lipoyl-carrier protein E2]-L-lysine octanoyltransferase | <=> C22160 + C22159 + C22158 + C22157 | cytosol | 2.3.1.204 | - | -
prediction_R09383: CTP:tRNA cytidylyltransferase | <=> Pyrophosphate [cytosol] + CTP C9H12N3O14P3 [extracellular space] + tRNA precursor [cytosol] + tRNA with a 3' cytidine [cytosol] | several | 2.7.7.72 | - | -
prediction_R09384: CTP:tRNA cytidylyltransferase | <=> Pyrophosphate [cytosol] + CTP C9H12N3O14P3 [extracellular space] + tRNA with a 3' cytidine [cytosol] + tRNA with a 3' CC [cytosol] | several | 2.7.7.72 | - | -
prediction_R09386: ATP:tRNA adenylyltransferase | <=> Pyrophosphate + ATP + tRNA with a 3' CCA end + tRNA with a 3' CC | cytosol | 2.7.7.72 | - | -
prediction_R00512: ATP:CMP phosphotransferase | <=> ATP [cytosol] + ADP [cytosol] + CDP [cytosol] + CMP C9H12N3O8P [extracellular space] | several | 2.7.4.25 | - | -
TREPT: protein-Npi-phosphohistidine-sugar phosphotransferase | Trehalose + Protein N(pi)-phospho-L-histidine => Trehalose 6-phosphate + Prolyl-Histidine | cytosol | 2.7.1.69 | G_RTMO01493 [RTMO01493] or G_RTMO01651 [RTMO01651] or G_RTMO02809 [RTMO02809] or G_RTMO00292 [RTMO00292] or G_RTMO01416 [RTMO01416] or G_RTMO01761 [RTMO01761] or G_RTMO02649 [RTMO02649] or G_RTMO01045 [RTMO01045] or G_RTMO02653 [RTMO02653] or G_RTMO01415 [RTMO01415] or G_RTMO03200 [RTMO03200] or G_RTMO00881 [RTMO00881] or G_RTMO00973 [RTMO00973] or G_RTMO01762 [RTMO01762] or G_RTMO02850 [RTMO02850] or G_RTMO01653 [RTMO01653] or G_RTMO00506 [RTMO00506] or G_RTMO01763 [RTMO01763] or G_RTMO03199 [RTMO03199] or G_RTMO01417 [RTMO01417] or G_RTMO02849 [RTMO02849] or G_RTMO02812 [RTMO02812] or G_RTMO03198 [RTMO03198] or G_RTMO02654 [RTMO02654] or G_RTMO01785 [RTMO01785] or G_RTMO01652 [RTMO01652] or G_RTMO01492 [RTMO01492] or G_RTMO00511 [RTMO00511] or G_RTMO01418 [RTMO01418] or G_RTMO01633 [RTMO01633] | -